Pathway: Alanine, aspartate and glutamate metabolism - Bartonella quintana Toulouse
KEGG pathway bqu00250
Organism: Bartonella quintana Toulouse (Prokaryotes > Bacteria > Alphaproteobacteria > Bartonella)
Derived from the reference map by orthology, which does not show that the pathway is active here.
Class: Metabolism > Amino acid metabolism

## Reactions
- L-Glutamate <=> Ammonia + 2-Oxoglutarate. L-Glutamate + NAD+ + H2O <=> 2-Oxoglutarate + Ammonia + NADH + H+ (R00243, EC 1.4.1.2). Catalysed by glutamate dehydrogenase: BQ12960.
- L-Glutamate => L-Glutamine. ATP + L-Glutamate + Ammonia <=> ADP + Orthophosphate + L-Glutamine (R00253, EC 6.3.1.2). Catalysed by glutamine synthetase: glnA2 (BQ07890), glnA1 (BQ02910).
- L-Glutamine => Ammonia + L-Glutamate. L-Glutamine + H2O <=> L-Glutamate + Ammonia (R00256, EC 3.5.1.2, 6.3.5.5). Catalysed by carbamoyl-phosphate synthase large subunit: carB (BQ09240); carbamoyl-phosphate synthase small subunit: carA (BQ09220); phosphoribosylformylglycinamidine synthase subunit PurQ / glutaminase: purQ (BQ07490).
- L-Glutamine => Carbamoyl phosphate. 2 ATP + L-Glutamine + HCO3- + H2O <=> 2 ADP + Orthophosphate + L-Glutamate + Carbamoyl phosphate (R00575, EC 6.3.5.5). Catalysed by carbamoyl-phosphate synthase large subunit: carB; carbamoyl-phosphate synthase small subunit: carA.
- L-Glutamine => D-Glucosamine 6-phosphate. L-Glutamine + D-Fructose 6-phosphate <=> L-Glutamate + D-Glucosamine 6-phosphate (R00768, EC 2.6.1.16). Catalysed by glutamine---fructose-6-phosphate transaminase (isomerizing): glmS (BQ07640).
- L-Glutamine => 5-Phosphoribosylamine. 5-Phosphoribosylamine + Diphosphate + L-Glutamate <=> L-Glutamine + 5-Phospho-alpha-D-ribose 1-diphosphate + H2O (R01072, EC 2.4.2.14). Catalysed by amidophosphoribosyltransferase: purF (BQ04430).
- L-Aspartate <=> Oxaloacetate. L-Aspartate + 2-Oxoglutarate <=> Oxaloacetate + L-Glutamate (R00355, EC 2.6.1.1). Catalysed by aspartate aminotransferase: aatA (BQ09260).
- L-Asparagine => L-Aspartate. L-Asparagine + H2O <=> L-Aspartate + Ammonia (R00485, EC 3.5.1.1). Catalysed by L-asparaginase: ansA (BQ01940).
- L-Aspartate => N6-(1,2-Dicarboxyethyl)-AMP. GTP + IMP + L-Aspartate <=> GDP + Orthophosphate + N6-(1,2-Dicarboxyethyl)-AMP (R01135, EC 6.3.4.4). Catalysed by adenylosuccinate synthase: purA (BQ02800).
- N6-(1,2-Dicarboxyethyl)-AMP => Fumarate. N6-(1,2-Dicarboxyethyl)-AMP <=> Fumarate + AMP (R01083, EC 4.3.2.2). Catalysed by adenylosuccinate lyase: purB (BQ07450).
- L-Aspartate => N-Carbamoyl-L-aspartate. Carbamoyl phosphate + L-Aspartate <=> Orthophosphate + N-Carbamoyl-L-aspartate (R01397, EC 2.1.3.2). Catalysed by aspartate carbamoyltransferase catalytic subunit: pyrB (BQ06380).
